A KEGG organism pathway
Organism: Calothrix sp. PCC 6303 (Prokaryotes > Bacteria > Cyanobacteriota > Calothrix)
The steps and any description are KEGG's general ones. This genome's genes are matched to them by orthology.

## Reaction sequence 1
1) D-Glucose 1-phosphate => dTDP-glucose. dTTP + D-Glucose 1-phosphate <=> Diphosphate + dTDP-glucose (R02328, EC 2.7.7.24). Catalysed by glucose-1-phosphate thymidylyltransferase: Cal6303_5573, Cal6303_2142.
2) dTDP-glucose => dTDP-4-oxo-6-deoxy-D-glucose. dTDP-glucose <=> dTDP-4-oxo-6-deoxy-D-glucose + H2O (R06513, EC 4.2.1.46). Catalysed by dTDP-glucose 4,6-dehydratase: Cal6303_2141.
3) dTDP-4-oxo-6-deoxy-D-glucose <=> dTDP-4-dehydro-beta-L-rhamnose (R06514, EC 5.1.3.13). Catalysed by dTDP-4-dehydrorhamnose 3,5-epimerase: Cal6303_1822, Cal6303_2143.
4) dTDP-4-dehydro-beta-L-rhamnose => dTDP-L-rhamnose. dTDP-L-rhamnose + NADP+ <=> dTDP-4-dehydro-beta-L-rhamnose + NADPH + H+ (R02777, EC 1.1.1.133). Catalysed by dTDP-4-dehydrorhamnose reductase: Cal6303_0646, Cal6303_2144.

## Further reactions
* D-Glucose 1-phosphate <=> D-Glucose 6-phosphate (R08639, EC 5.4.2.2). Catalysed by phosphoglucomutase: Cal6303_0798.
* 1D-myo-Inositol 3-phosphate => myo-Inositol. 1D-myo-Inositol 3-phosphate + H2O <=> myo-Inositol + Orthophosphate (R01187, EC 3.1.3.25). Catalysed by myo-inositol-1(or 4)-monophosphatase: Cal6303_0548, Cal6303_4378.
* D-Glucose => D-Glucose 6-phosphate. ATP + D-Glucose <=> ADP + D-Glucose 6-phosphate (R00299, EC 2.7.1.2). Catalysed by glucokinase: Cal6303_4156; glucokinase: Cal6303_3654.

The pathway described above: Streptomycin biosynthesis - Calothrix sp. PCC 6303
KEGG pathway calt00521
Class: Metabolism > Biosynthesis of other secondary metabolites

## Modules complete in this genome
* dTDP-L-Rha biosynthesis, Glc-1P => dTDP-L-Rha (M00793)
